Gut microbiome atlas model msp_0007: alpha-Linolenic acid metabolism
Organism: Bacteroides ovatus (metagenomic species pangenome msp_0007)
6 reactions.
The model file names no subsystems; reactions are grouped by the subsystem or pathway that their identifiers have in BiGG, VMH, KEGG or MetaCyc, so a group may be only a fragment of its pathway.

1. rxn07679, EC 4.2.1.17, 4.2.1.74
   H2O + trans-2-Enoyl-OPC8-CoA -> 3-Hydroxy-OPC8-CoA  (cytosol)

2. rxn07680, EC 1.1.1.35, 1.1.1.211
   NADH + H+ + 3-Oxo-OPC8-CoA -> NAD + 3-Hydroxy-OPC8-CoA  (cytosol)

3. rxn07683, EC 4.2.1.17, 4.2.1.74
   H2O + trans-2-Enoyl-OPC6-CoA -> 3-Hydroxy-OPC6-CoA  (cytosol)

4. rxn07684, EC 1.1.1.35, 1.1.1.211
   NADH + H+ + 3-Oxo-OPC6-CoA -> NAD + 3-Hydroxy-OPC6-CoA  (cytosol)

5. rxn07687, EC 4.2.1.17, 4.2.1.74
   H2O + trans-2-Enoyl-OPC4-CoA -> 3-Hydroxy-OPC4-CoA  (cytosol)

6. rxn07688, EC 1.1.1.35, 1.1.1.211
   NADH + H+ + 3-Oxo-OPC4-CoA -> NAD + 3-Hydroxy-OPC4-CoA  (cytosol)